2702.331 (emmamglass/bacterialvaginosis_interactions): Phenylalanine, tyrosine and tryptophan biosynthesis
Organism: Gardnerella vaginalis
14 reactions and 13 genes.
The model file names no subsystems; reactions are grouped by the subsystem or pathway that their identifiers have in BiGG, VMH, KEGG or MetaCyc, so a group may be only a fragment of its pathway.
Gene identifiers with a prefix, such as daa:AKL17_1428, appear to be sequence matches in KEGG and can belong to other species.

1. ANPRT, EC 2.4.2.18
   Anthranilate + PRPP => N-5-phosphoribosyl-anthranilate + PPi + H+  (cytosol)
   Genes: daa:AKL17_1428

2. N-(5-Phospho-beta-D-ribosyl)anthranilate ketol-isomerase, EC 5.3.1.24
   N-5-phosphoribosyl-anthranilate <=> 1-(2-carboxyphenylamino)-1-deoxyribulose 5-phosphate  (cytosol)

3. 1-(2-Carboxyphenylamino)-1-Deoxy-D-Ribulose-5-Phosphate Carboxy-Lyase(Cyclizing), EC 4.1.1.48
   1-(2-carboxyphenylamino)-1-deoxyribulose 5-phosphate + H+ => H2O + CO2 + Indoleglycerol phosphate  (cytosol)

4. L-Arogenate hydro-lyase (decarboxylating), EC 4.2.1.51, 4.2.1.91
   Pretyrosine + H+ => H2O + CO2 + L-Phenylalanine  (cytosol)
   Genes: bbay:A4V04_08065 or vbr:A6E01_16510 or gvh:HMPREF9231_0415

5. ATP:shikimate 3-phosphotransferase, EC 2.7.1.71
   Shikimate + ATP <=> 3-phosphoshikimate + ADP + H+  (cytosol)
   Genes: gvg:HMPREF0421_21086

6. 3-Phosphoshikimate 1-Carboxyvinyltransferase, EC 2.5.1.19
   Phosphoenolpyruvate + 3-phosphoshikimate => Phosphate + 5-O--1-Carboxyvinyl-3-phosphoshikimate  (cytosol)
   Genes: gvh:HMPREF9231_0977

7. Chorismate Synthase, EC 4.2.3.5
   5-O--1-Carboxyvinyl-3-phosphoshikimate => Chorismate + Phosphate  (cytosol)
   Genes: gvg:HMPREF0421_21087

8. Chorismate Mutase, EC 5.4.99.5
   Chorismate => Prephenate  (cytosol)
   Genes: gvh:HMPREF9231_1339 or gvh:HMPREF9231_0415

9. Prephenate Dehydratase, EC 4.2.1.51, 4.2.1.91
   Prephenate + H+ => H2O + CO2 + Phenylpyruvate  (cytosol)
   Genes: bbay:A4V04_08065 or vbr:A6E01_16510 or gvh:HMPREF9231_0415

10. Prephenate Dehydrogenase, EC 1.3.1.12
   NAD + Prephenate => NADH + CO2 + p-hydroxyphenylpyruvate  (cytosol)
   Genes: gvg:HMPREF0421_21121

11. Shikimate 5-Dehydrogenase, EC 1.1.1.25, 1.1.1.282
   NADP + Shikimate <=> 3-Dehydroshikimate + NADPH + H+  (cytosol)
   Genes: ptp:RCA23_c30470 or gvg:HMPREF0421_20764

12. 3-DEHYDROQUINATE-DEHYDRATASE-RXN, EC 4.2.1.10
   5-Dehydroquinate <=> H2O + 3-Dehydroshikimate  (cytosol)
   Genes: gvh:HMPREF9231_0451

13. Dahpsyn-Rxn.N, EC 2.5.1.54, 4.1.2.15
   H2O + Phosphoenolpyruvate + D-Erythrose4-phosphate => Phosphate + DAHP  (cytosol)
   Genes: gvg:HMPREF0421_20347

14. 3-Dehydroquinate-Synthase-Rxn.D, EC 4.2.3.4
   DAHP => 5-Dehydroquinate + Phosphate  (cytosol)
   Genes: gvg:HMPREF0421_21086